One subsystem of MEint10152_SEED_model (celawson87/reverseEcology), a genome-scale metabolic model of an organism or community that the file does not name: 22 reactions and 13 genes.
The model file names no subsystems; reactions are grouped by the subsystem or pathway that their identifiers have in BiGG, VMH, KEGG or MetaCyc, so a group may be only a fragment of its pathway.

reaction | equation | compartment | EC | gene rule | PMID
precorrin-6Y:NADP+ oxidoreductase | NADP + Precorrin 6B <-> Precorrin 6A + H+ + NADPH | cytosol_0 | 1.3.1.54 | MEint10152_CDS_1581 | -
Precorrin 5 <=> Precorrin 6X | H2O + S-Adenosyl-L-methionine + Precorrin 5 <-> Precorrin 6A + 2 H+ + S-Adenosyl-homocysteine + Acetate | cytosol_0 | 2.1.1.152 | MEint10152_CDS_88 | -
S-Adenosyl-L-methionine:precorrin-4 C20-methyltransferase | H+ + Precorrin 2 + S-Adenosyl-L-methionine <-> S-Adenosyl-homocysteine + Precorrin 3A | cytosol_0 | 2.1.1.130 | MEint10152_CDS_1580 | -
rxn07589 | Cobalt-precorrin 7 + S-Adenosyl-L-methionine <-> S-Adenosyl-homocysteine + CO2 + Cobalt-precorrin 8 | cytosol_0 | 2.1.1.196 | MEint10152_CDS_1583 | -
S-Adenosyl-L-methionine:1-precorrin-6Y C5,15-methyltransferase | Precorrin 6B + 2 S-Adenosyl-L-methionine <-> 2 H+ + Precorrin 8 + 2 S-Adenosyl-homocysteine + CO2 | cytosol_0 | 2.1.1.132 | MEint10152_CDS_1583 or MEint10152_CDS_1583 | -
S-adenosyl-L-methionine:precorrin-4 C11 methyltransferase | Precorrin 4 + S-Adenosyl-L-methionine <-> H+ + S-Adenosyl-homocysteine + Precorrin 5 | cytosol_0 | 2.1.1.133 | MEint10152_CDS_1582 | -
rxn07588 | Cobalt-precorrin 6B + S-Adenosyl-L-methionine <-> Cobalt-precorrin 7 + H+ + S-Adenosyl-homocysteine | cytosol_0 | 2.1.1.-, 2.1.1.132 | MEint10152_CDS_1583 | -
cobalt-precorrin-4 methyltransferase | Cobalt-precorrin 4 + S-Adenosyl-L-methionine <-> S-Adenosyl-homocysteine + Cobalt-precorrin 5 | cytosol_0 | 2.1.1.133 | MEint10152_CDS_1582 | -
S-Adenosyl-L-methionine:precorrin-3B C17-methyltransferase | Precorrin 3B + S-Adenosyl-L-methionine <-> 2 H+ + Precorrin 4 + S-Adenosyl-homocysteine | cytosol_0 | 2.1.1.131 | MEint10152_CDS_1580 | -
precorrin-3B C17-methyltransferase | Cobalt-precorrin 3 + S-Adenosyl-L-methionine <-> H+ + S-Adenosyl-homocysteine + Cobalt-precorrin 4 | cytosol_0 | 2.1.1.131 | MEint10152_CDS_1580 | -
S-Adenosyl-L-methionine:uroporphyrin-III C-methyltransferase | 2 H+ + Siroheme <-> Sirohydrochlorin + Fe2+ | cytosol_0 | 4.99.1.4 | MEint10152_CDS_488 | -
Nicotinate-nucleotide:dimethylbenzimidazole | Dimethylbenzimidazole + Nicotinate ribonucleotide <-> H+ + Niacin + alpha-Ribazole 5'-phosphate | cytosol_0 | 2.4.2.21 | MEint10152_CDS_1702 | -
rxn04413 | Adenosyl cobinamide + GTP <-> H+ + Adenosyl cobinamide phosphate + GDP | cytosol_0 | 2.7.1.156 | MEint10152_CDS_1701 | -
Adenosyl cobinamide phosphate guanyltransferase | H+ + Adenosyl cobinamide phosphate + GTP <-> Adenosylcobinamide-GDP + PPi | cytosol_0 | 2.7.7.62 | MEint10152_CDS_1701 | -
Adenosyl cobinamide kinase | ATP + Adenosyl cobinamide <-> H+ + Adenosyl cobinamide phosphate + ADP | cytosol_0 | 2.7.1.156 | MEint10152_CDS_1701 | -
Uroporphyrinogen I carboxy-lyase | 4 H+ + UroporphyrinogenI <-> CoproporphyrinogenI + 4 CO2 | cytosol_0 | 4.1.1.37 | MEint10152_CDS_531 | -
L-threonine-O-3-phosphate carboxy-lyase | H+ + L-Threonine phosphate -> CO2 + (R)-1-Aminopropan-2-yl phosphate | cytosol_0 | 4.1.1.81 | MEint10152_CDS_950 | -
Uroporphyrinogen-III carboxy-lyase | UroporphyrinogenIII + 4 H+ <-> CoproporphyrinogenIII + 4 CO2 | cytosol_0 | 4.1.1.37 | MEint10152_CDS_531 | -
Coproporphyrinogen:oxygen oxidoreductase(decarboxylating) | 2 H+ + CoproporphyrinogenIII + O2 <-> 2 H2O + 2 CO2 + ProtoporphyrinogenIX | cytosol_0 | 1.3.3.3 | MEint10152_CDS_485 | -
Protoporphyrinogen-IX:oxygen oxidoreductase | 3 O2 + 2 ProtoporphyrinogenIX <-> 6 H2O + 2 Protoporphyrin | cytosol_0 | 1.3.3.4 | MEint10152_CDS_530 | -
precorrin-6A reductase | Cobalt-precorrin 6 + H+ + NADPH <-> NADP + Cobalt-precorrin 6B | cytosol_0 | 1.3.1.54 | MEint10152_CDS_1581 | -
L-Glutamate:tRNA(Glu) ligase (AMP-forming) | H+ + ATP + tRNA-Glu + L-Glutamate -> AMP + L-Glutamyl-tRNA-Glu + PPi | cytosol_0 | 6.1.1.24 | MEint10152_CDS_411 | -

Subsystem: Porphyrin and chlorophyll metabolism